# Metabolic pathways - Anthonomus grandis grandis (boll weevil) (part 4 of 9)
KEGG pathway agrg01100
Organism: Anthonomus grandis grandis (boll weevil) (Eukaryotes > Animals > Insects > Coleoptera)
Projected from a reference pathway through KEGG orthologs, so not all of it need apply to this organism.
Only part of this genome's gene assignments is listed here.

Glutathione biosynthesis, glutamate => glutathione (module M00118, complete in this genome)
(1) L-Glutamate <=> gamma-L-Glutamyl-L-cysteine. ATP + L-Glutamate + L-Cysteine <=> ADP + Orthophosphate + gamma-L-Glutamyl-L-cysteine (R00894, EC 6.3.2.2). Catalysed by glutamate---cysteine ligase catalytic subunit: 126745625; glutamate---cysteine ligase regulatory subunit: Gclm (126736474).
(2) gamma-L-Glutamyl-L-cysteine <=> Glutathione. ATP + gamma-L-Glutamyl-L-cysteine + Glycine <=> ADP + Orthophosphate + Glutathione (R00497, EC 6.3.2.3). Catalysed by glutathione synthase: 126750105.

Sphingosine degradation (module M00100, complete in this genome)
(1) Sphingosine <=> Sphingosine 1-phosphate. Sphingosine + ATP <=> Sphingosine 1-phosphate + ADP (R01926, EC 2.7.1.91). Catalysed by sphingosine kinase: 126747160.
(2) Sphingosine 1-phosphate <=> Ethanolamine phosphate. Sphingosine 1-phosphate <=> Ethanolamine phosphate + Hexadecenal (R06516, EC 4.1.2.27). Catalysed by sphinganine-1-phosphate aldolase: 126735128.

Glycogen degradation, glycogen => glucose-6P (module M00855, complete in this genome)
(1) Starch <=> D-Glucose 1-phosphate. Starch + Orthophosphate <=> Amylose + D-Glucose 1-phosphate (R02111, EC 2.4.1.1). Catalysed by glycogen phosphorylase: 126738877; glycogen debranching enzyme: 126748151.
(2) D-Glucose 1-phosphate <=> D-Glucose 6-phosphate (R08639, EC 5.4.2.2). Catalysed by phosphoglucomutase: Pgm1.

Lipoic acid biosynthesis, eukaryotes, octanoyl-ACP => dihydrolipoyl-H (module M00882, complete in this genome)
(1) Octanoyl-[acp] <=> [Glycine cleavage system H]-N6-octanoyl-L-lysine. Octanoyl-[acp] + Glycine cleavage system H <=> [Glycine cleavage system H]-N6-octanoyl-L-lysine + Acyl-carrier protein (R12428, EC 2.3.1.181). Catalysed by lipoyl(octanoyl) transferase 2: Lipt2 (126741189).
(2) [Glycine cleavage system H]-N6-octanoyl-L-lysine <=> Dihydrolipoylprotein. [Glycine cleavage system H]-N6-octanoyl-L-lysine + [Fe-S] cluster scaffold protein carrying a [4Fe-4S]2+ cluster + 2 S-Adenosyl-L-methionine + 2 Reduced [2Fe-2S] ferredoxin + 8 H+ <=> Dihydrolipoylprotein + [Fe-S] cluster scaffold protein + 2 Hydrogen sulfide + 4 Fe2+ + 2 L-Methionine + 2 5'-Deoxyadenosine + 2 Oxidized [2Fe-2S] ferredoxin (R12424, EC 2.8.1.8). Catalysed by lipoyl synthase: Las (126743232).

GDP-L-Fuc biosynthesis, GDP-Man => GDP-L-Fuc (module M01016, complete in this genome)
(1) GDP-mannose <=> GDP-4-dehydro-6-deoxy-D-mannose. GDP-mannose <=> GDP-4-dehydro-6-deoxy-D-mannose + H2O (R00888, EC 4.2.1.47). Catalysed by GDPmannose 4,6-dehydratase: Gmd (126739531).
(2) GDP-4-dehydro-6-deoxy-D-mannose <=> GDP-L-fucose. GDP-L-fucose + NADP+ <=> GDP-4-dehydro-6-deoxy-D-mannose + NADPH + H+ (R05692, EC 1.1.1.271). Catalysed by GDP-L-fucose synthase: Gmer (126738443).

GPI-anchor remodeling (module M00983, complete in this genome)
(1) C22970 <=> C22971. C22970 + H2O <=> C22971 + Hexadecanoic acid (R13398, EC 3.-.-.-). Catalysed by GPI inositol-deacylase: 126743366.
(2) C22971 <=> C22963. Reaction R13399.
(3) C22963 <=> C22964. C22963 + H2O <=> C22964 + Unsaturated fatty acid (R13394, EC 3.1.1.-). Catalysed by post-GPI attachment to proteins factor 3: PGAP3 (126746182).
(4) C22964 <=> C22965. Reaction R13396.

Photorespiration (module M00532, partly present)
(1) D-Ribulose 1,5-bisphosphate <=> 2-Phosphoglycolate + 3-Phospho-D-glycerate. Reaction R03140.
(2) 2-Phosphoglycolate <=> Glycolate. 2-Phosphoglycolate + H2O <=> Glycolate + Orthophosphate (R01334, EC 3.1.3.18). Catalysed by phosphoglycolate phosphatase: 126737673.
(3) Glycolate + Oxygen <=> Glyoxylate + Hydrogen peroxide (R00475, EC 1.1.3.15). Catalysed by (S)-2-hydroxy-acid oxidase: 126745907.
(4) Hydrogen peroxide => Oxygen. 2 Hydrogen peroxide <=> Oxygen + 2 H2O (R00009, EC 1.11.1.6). Catalysed by catalase: 126744351, 126744352, Cat (126747294), 126748130, 126748131.
(5) From the product of step 3: Glyoxylate + L-Glutamate <=> 2-Oxoglutarate + Glycine. Glycine + 2-Oxoglutarate <=> Glyoxylate + L-Glutamate (R00372, EC 2.6.1.44). Catalysed by alanine-glyoxylate transaminase / (R)-3-amino-2-methylpropionate-pyruvate transaminase: 126735200; alanine-glyoxylate transaminase / serine-glyoxylate transaminase / serine-pyruvate transaminase: 126741880.
* Alternative to step 5: Glyoxylate <=> Glycine. L-Alanine + Glyoxylate <=> Pyruvate + Glycine (R00369, EC 2.6.1.44). Catalysed by alanine-glyoxylate transaminase / (R)-3-amino-2-methylpropionate-pyruvate transaminase: 126735200; alanine-glyoxylate transaminase / serine-glyoxylate transaminase / serine-pyruvate transaminase: 126741880.
(6) Glycine <=> L-Serine. Reaction R00945 (Shmt), as in step 1 of module M00141.
(7) L-Serine + Glyoxylate <=> Hydroxypyruvate + Glycine (R00588, EC 2.6.1.45). Catalysed by alanine-glyoxylate transaminase / serine-glyoxylate transaminase / serine-pyruvate transaminase: 126741880.
(8) Hydroxypyruvate <=> D-Glycerate. D-Glycerate + NAD+ <=> Hydroxypyruvate + NADH + H+ (R01388, EC 1.1.1.81). Catalysed by glyoxylate/hydroxypyruvate reductase: 126737787. Alternatively: D-Glycerate + NADP+ <=> Hydroxypyruvate + NADPH + H+ (R01392, EC 1.1.1.79, 1.1.1.81). Catalysed by glyoxylate/hydroxypyruvate reductase: 126737787.
(9) D-Glycerate <=> 3-Phospho-D-glycerate. Reaction R01514.
(10) From the product of step 7: Glycine <=> Ammonia. Reaction R01221 (126742319, 126736058, 126749050, ppl), as in step 4 of module M00621.

Tetrahydrofolate biosynthesis, GTP => THF (module M00126, partly present)
(1) GTP <=> Formamidopyrimidine nucleoside triphosphate. Reaction R00428 (126747460, 126747685, 126747686), as in step 1 of module M00842.
(2) Formamidopyrimidine nucleoside triphosphate <=> 2,5-Diaminopyrimidine nucleoside triphosphate. Reaction R05046 (126747460, 126747685, 126747686), as in step 2 of module M00842.
(3) 2,5-Diaminopyrimidine nucleoside triphosphate <=> 2,5-Diamino-6-(5'-triphosphoryl-3',4'-trihydroxy-2'-oxopentyl)-amino-4-oxopyrimidine. Reaction R05048 (126747460, 126747685, 126747686), as in step 3 of module M00842.
(4) 2,5-Diamino-6-(5'-triphosphoryl-3',4'-trihydroxy-2'-oxopentyl)-amino-4-oxopyrimidine <=> 7,8-Dihydroneopterin 3'-triphosphate. Reaction R04639 (126747460, 126747685, 126747686), as in step 4 of module M00842.
(5) 7,8-Dihydroneopterin 3'-triphosphate <=> Dihydroneopterin phosphate. Reaction R04638.
(6) Dihydroneopterin phosphate <=> 7,8-Dihydroneopterin. Reaction R04621.
* Alternative to steps 5-6: 7,8-Dihydroneopterin 3'-triphosphate <=> 7,8-Dihydroneopterin. 7,8-Dihydroneopterin 3'-triphosphate + 3 H2O <=> 7,8-Dihydroneopterin + 3 Orthophosphate (R04620, EC 3.1.3.1). Catalysed by alkaline phosphatase: 126738776, 126743431, 126744709.
(7) 7,8-Dihydroneopterin <=> 6-(Hydroxymethyl)-7,8-dihydropterin. Reaction R03504.
(8) 6-(Hydroxymethyl)-7,8-dihydropterin <=> 6-Hydroxymethyl-7,8-dihydropterin diphosphate. Reaction R03503.
(9) From the product of step 7: 6-(Hydroxymethyl)-7,8-dihydropterin <=> Dihydropteroate. Reaction R03066.
(10) From the product of step 8: 6-Hydroxymethyl-7,8-dihydropterin diphosphate <=> Dihydropteroate. Reaction R03067.
(11) Dihydropteroate <=> Dihydrofolate. ATP + Dihydropteroate + L-Glutamate <=> ADP + Orthophosphate + Dihydrofolate (R02237, EC 6.3.2.17). Catalysed by folylpolyglutamate synthase: Fpgs1 (126733726).
(12) Dihydrofolate <=> Tetrahydrofolate. Tetrahydrofolate + NAD+ <=> Dihydrofolate + NADH + H+ (R00936, EC 1.5.1.3). Catalysed by dihydrofolate reductase: 126734449, 126734450, 126736378, 126736880. Alternatively: Tetrahydrofolate + NADP+ <=> Dihydrofolate + NADPH + H+ (R00939, EC 1.5.1.3). Catalysed by dihydrofolate reductase: 126734449, 126734450, 126736378, 126736880.

Methionine salvage pathway (module M00034, partly present)
(1) L-Methionine <=> S-Adenosyl-L-methionine. Reaction R00177 (126733938), as in step 1 of module M00035.
(2) S-Adenosyl-L-methionine <=> S-Adenosylmethioninamine. S-Adenosyl-L-methionine + H+ <=> S-Adenosylmethioninamine + CO2 (R00178, EC 4.1.1.50). Catalysed by S-adenosylmethionine decarboxylase: 126734786.
(3) S-Adenosylmethioninamine <=> 5'-Methylthioadenosine. S-Adenosylmethioninamine + Putrescine <=> 5'-Methylthioadenosine + Spermidine (R01920, EC 2.5.1.16). Catalysed by spermidine synthase: 126740674.
(4) 5'-Methylthioadenosine <=> 5-Methylthio-D-ribose. Reaction R01401.
(5) 5-Methylthio-D-ribose <=> S-Methyl-5-thio-D-ribose 1-phosphate. Reaction R04143.
* Alternative to steps 4-5: 5'-Methylthioadenosine <=> S-Methyl-5-thio-D-ribose 1-phosphate. 5'-Methylthioadenosine + Orthophosphate <=> Adenine + S-Methyl-5-thio-D-ribose 1-phosphate (R01402, EC 2.4.2.28). Catalysed by 5'-methylthioadenosine phosphorylase: 126738484, 126747905.
(6) S-Methyl-5-thio-D-ribose 1-phosphate <=> S-Methyl-5-thio-D-ribulose 1-phosphate (R04420, EC 5.3.1.23). Catalysed by methylthioribose-1-phosphate isomerase: 126746757.
(7) S-Methyl-5-thio-D-ribulose 1-phosphate <=> 2,3-Diketo-5-methylthiopentyl-1-phosphate. S-Methyl-5-thio-D-ribulose 1-phosphate <=> 2,3-Diketo-5-methylthiopentyl-1-phosphate + H2O (R07392, EC 4.2.1.109). Catalysed by methylthioribulose-1-phosphate dehydratase: 126750676.
(8) 2,3-Diketo-5-methylthiopentyl-1-phosphate <=> 2-Hydroxy-3-keto-5-methylthiopentenyl-1-phosphate. Reaction R07393.
(9) 2-Hydroxy-3-keto-5-methylthiopentenyl-1-phosphate <=> 1,2-Dihydroxy-5-(methylthio)pent-1-en-3-one. Reaction R07394.
(10) 1,2-Dihydroxy-5-(methylthio)pent-1-en-3-one <=> 4-Methylthio-2-oxobutanoic acid. 1,2-Dihydroxy-5-(methylthio)pent-1-en-3-one + Oxygen <=> 4-Methylthio-2-oxobutanoic acid + Formate (R07364, EC 1.13.11.54). Catalysed by 1,2-dihydroxy-3-keto-5-methylthiopentene dioxygenase: Adi1 (126747871), 126747872.
(11) 4-Methylthio-2-oxobutanoic acid <=> L-Methionine. 4-Methylthio-2-oxobutanoic acid + L-Glutamate <=> L-Methionine + 2-Oxoglutarate (R07396, EC 2.6.1.5). Catalysed by tyrosine aminotransferase: 126745513.

GPI-anchor biosynthesis, core oligosaccharide (module M00065, partly present)
(1) 1-Phosphatidyl-D-myo-inositol <=> (GlcNAc)1 (Ino-P)1. UDP-N-acetyl-D-glucosamine + 1-Phosphatidyl-D-myo-inositol <=> UDP + G00143 (R05916, EC 2.4.1.198). Catalysed by phosphatidylinositol N-acetylglucosaminyltransferase subunit A: PIG-A (126744308); phosphatidylinositol N-acetylglucosaminyltransferase subunit C: PIG-C (126743581); phosphatidylinositol N-acetylglucosaminyltransferase subunit P: 126735165.
(2) (GlcNAc)1 (Ino-P)1 <=> (GlcN)1 (Ino-P)1. G00143 + H2O <=> G00144 + Acetate (R05917, EC 3.5.1.89). Catalysed by N-acetylglucosaminylphosphatidylinositol deacetylase: PIG-L (126748562).
(3) (GlcN)1 (Ino-P)1 <=> (GlcN)1 (Ino(acyl)-P)1. Reaction R05918.
(4) (GlcN)1 (Ino(acyl)-P)1 <=> (GlcN)1 (Ino(acyl)-P)1 (Man)1. Dolichyl phosphate D-mannose + G00145 <=> Dolichyl phosphate + G00146 (R05919, EC 2.4.1.-). Catalysed by GPI mannosyltransferase 1 subunit M: PIG-M (126738660); GPI mannosyltransferase 1 subunit X: 126737621.
(5) (GlcN)1 (Ino(acyl)-P)1 (Man)1 <=> (GlcN)1 (Ino(acyl)-P)1 (Man)2. G00146 + Dolichyl phosphate D-mannose <=> G13128 + Dolichyl phosphate (R12350, EC 2.4.1.-). Catalysed by GPI mannosyltransferase 2: PIG-V (126735722).
(6) (GlcN)1 (Ino(acyl)-P)1 (Man)2 <=> (GlcN)1 (Ino(acyl)-P)1 (Man)2 (EtN)1 (P)1. Reaction R12351.
(7) (GlcN)1 (Ino(acyl)-P)1 (Man)2 (EtN)1 (P)1 <=> (GlcN)1 (Ino(acyl)-P)1 (Man)3 (EtN)1 (P)1. Dolichyl phosphate D-mannose + G00148 <=> Dolichyl phosphate + G00149 (R05922, EC 2.4.1.-). Catalysed by GPI mannosyltransferase 3: PIG-B (126733824).
(8) (GlcN)1 (Ino(acyl)-P)1 (Man)3 (EtN)1 (P)1 <=> (GlcN)1 (Ino(acyl)-P)1 (Man)3 (EtN)2 (P)2. Phosphatidylethanolamine + G00149 <=> 1,2-Diacyl-sn-glycerol + G13044 (R08107, EC 2.7.-.-). Catalysed by GPI ethanolamine phosphate transferase 2/3 subunit F: PIG-F (126747323); GPI ethanolamine phosphate transferase 3 subunit O: PIG-O (126734729).
(9) (GlcN)1 (Ino(acyl)-P)1 (Man)3 (EtN)2 (P)2 <=> (GlcN)1 (Ino(acyl)-P)1 (Man)3 (EtN)3 (P)3. Phosphatidylethanolamine + G13044 <=> 1,2-Diacyl-sn-glycerol + G13152 (R12702, EC 2.7.-.-). Catalysed by GPI ethanolamine phosphate transferase 2/3 subunit F: PIG-F.

Glucuronate pathway (uronate pathway) (module M00014, partly present)
(1) UDP-glucose <=> UDP-glucuronate. UDP-glucose + H2O + 2 NAD+ <=> UDP-glucuronate + 2 NADH + 2 H+ (R00286, EC 1.1.1.22). Catalysed by UDPglucose 6-dehydrogenase: sgl (126739676).
(2) UDP-glucuronate <=> beta-D-Glucuronoside. UDP-glucuronate + ROH <=> UDP + beta-D-Glucuronoside (R01383, EC 2.4.1.17). Catalysed by glucuronosyltransferase: 126735957, 126739701, 126740874, 126741165, Ugt36E1 (126742913), 126747290, 126747293, 126747552, 126747833, 126749482, 126750108, 126750350.
(3) beta-D-Glucuronoside <=> D-Glucuronate. H2O + beta-D-Glucuronoside <=> D-Glucuronate + Alcohol (R01478, EC 3.2.1.31). Catalysed by beta-glucuronidase: 126741183, 126741345, 126744031.
(4) D-Glucuronate <=> L-Gulonate. L-Gulonate + NADP+ <=> D-Glucuronate + NADPH + H+ (R01481, EC 1.1.1.2). Catalysed by alcohol dehydrogenase (NADP+): 126736395, 126748758.
(5) L-Gulonate <=> 3-Dehydro-L-gulonate. Reaction R02640.
(6) 3-Dehydro-L-gulonate <=> L-Xylulose. Reaction R01905.
(7) L-Xylulose <=> Xylitol. Xylitol + NADP+ <=> L-Xylulose + NADPH + H+ (R01904, EC 1.1.1.10). Catalysed by L-xylulose reductase: 126737260, 126737644.
(8) Xylitol <=> D-Xylulose. Xylitol + NAD+ <=> D-Xylulose + NADH + H+ (R01896, EC 1.1.1.14). Catalysed by L-iditol 2-dehydrogenase: 126742910, 126744855.
(9) D-Xylulose <=> D-Xylulose 5-phosphate. ATP + D-Xylulose <=> ADP + D-Xylulose 5-phosphate (R01639, EC 2.7.1.17). Catalysed by xylulokinase: 126736736.

Heparan sulfate degradation (module M00078, partly present)
(1) Heparan sulfate <=> (GlcA)2 (GlcN)1 (GlcNAc)1 (LIdoA)1 (S)4. Heparan sulfate + H2O <=> Heparan sulfate + G13034 (R07811, EC 3.2.1.166). Catalysed by heparanase: 126734175, 126739847, 126744691.
(2) (GlcA)2 (GlcN)1 (GlcNAc)1 (LIdoA)1 (S)4 <=> (GlcA)2 (GlcN)1 (GlcNAc)1 (LIdoA)1 (S)3. G13034 + H2O <=> G13035 + Sulfate (R07812, EC 3.1.6.13). Catalysed by iduronate 2-sulfatase: 126741504.
(3) (GlcA)2 (GlcN)1 (GlcNAc)1 (LIdoA)1 (S)3 <=> (GlcA)2 (GlcN)1 (GlcNAc)1 (S)3. Reaction R07813.
(4) (GlcA)2 (GlcN)1 (GlcNAc)1 (S)3 <=> (GlcA)2 (GlcN)1 (GlcNAc)1 (S)2. G13036 + H2O <=> G13037 + Sulfate (R07814, EC 3.10.1.1). Catalysed by N-sulfoglucosamine sulfohydrolase: 126740297.
(5) (GlcA)2 (GlcN)1 (GlcNAc)1 (S)2 <=> (GlcA)2 (GlcNAc)2 (S)2. Acetyl-CoA + G13037 <=> CoA + G13038 (R07815, EC 2.3.1.78). Catalysed by heparan-alpha-glucosaminide N-acetyltransferase: 126739424, 126740015.
(6) (GlcA)2 (GlcNAc)2 (S)2 <=> (GlcA)2 (GlcNAc)1 (S)2. G13038 + H2O <=> G13039 + N-Acetyl-D-glucosamine (R07816, EC 3.2.1.50). Catalysed by alpha-N-acetylglucosaminidase: 126738618.
(7) (GlcA)2 (GlcNAc)1 (S)2 <=> (GlcA)2 (GlcNAc)1 (S)1. Reaction R07817.
(8) (GlcA)2 (GlcNAc)1 (S)1 <=> (GlcA)1 (GlcNAc)1 (S)1. G13040 + H2O <=> G09660 + D-Glucuronate (R07818, EC 3.2.1.31). Catalysed by beta-glucuronidase: 126741183, 126741345, 126744031.
(9) (GlcA)1 (GlcNAc)1 (S)1 <=> (GlcA)1 (GlcNAc)1. G09660 + H2O <=> G02632 + Sulfate (R07819, EC 3.1.6.14). Catalysed by N-acetylglucosamine-6-sulfatase: 126738750.

De novo pyrimidine biosynthesis, glutamine (+ PRPP) => UMP (module M00051, partly present)
(1) L-Glutamine <=> Carbamoyl phosphate. 2 ATP + L-Glutamine + HCO3- + H2O <=> 2 ADP + Orthophosphate + L-Glutamate + Carbamoyl phosphate (R00575, EC 6.3.5.5). Catalysed by carbamoyl-phosphate synthase / aspartate carbamoyltransferase / dihydroorotase: rudimentary (126746370).
(2) Carbamoyl phosphate <=> N-Carbamoyl-L-aspartate. Carbamoyl phosphate + L-Aspartate <=> Orthophosphate + N-Carbamoyl-L-aspartate (R01397, EC 2.1.3.2). Catalysed by carbamoyl-phosphate synthase / aspartate carbamoyltransferase / dihydroorotase: rudimentary.
(3) N-Carbamoyl-L-aspartate <=> (S)-Dihydroorotate. (S)-Dihydroorotate + H2O <=> N-Carbamoyl-L-aspartate (R01993, EC 3.5.2.3). Catalysed by carbamoyl-phosphate synthase / aspartate carbamoyltransferase / dihydroorotase: rudimentary.
(4) (S)-Dihydroorotate <=> Orotate. (S)-Dihydroorotate + Quinone <=> Orotate + Hydroquinone (R01868, EC 1.3.5.2). Catalysed by dihydroorotate dehydrogenase: Dhod (126740523).
(5) Orotate + 5-Phospho-alpha-D-ribose 1-diphosphate <=> Orotidine 5'-phosphate. Orotidine 5'-phosphate + Diphosphate <=> Orotate + 5-Phospho-alpha-D-ribose 1-diphosphate (R01870, EC 2.4.2.10). Catalysed by uridine monophosphate synthetase: 126734347.
(6) Orotidine 5'-phosphate <=> UMP. Orotidine 5'-phosphate <=> UMP + CO2 (R00965, EC 4.1.1.23). Catalysed by uridine monophosphate synthetase: 126734347.

beta-Oxidation, peroxisome, tri/dihydroxycholestanoyl-CoA => choloyl/chenodeoxycholoyl-CoA (module M00862, partly present)
(1) (25S)-3alpha,7alpha,12alpha-Trihydroxy-5beta-cholestan-26-oyl-CoA <=> (24E)-3alpha,7alpha,12alpha-Trihydroxy-5beta-cholest-24-enoyl-CoA. Reaction R08735.
(2) (24E)-3alpha,7alpha,12alpha-Trihydroxy-5beta-cholest-24-enoyl-CoA <=> (24R,25R)-3alpha,7alpha,12alpha,24-Tetrahydroxy-5beta-cholestanoyl-CoA. (24R,25R)-3alpha,7alpha,12alpha,24-Tetrahydroxy-5beta-cholestanoyl-CoA <=> (24E)-3alpha,7alpha,12alpha-Trihydroxy-5beta-cholest-24-enoyl-CoA + H2O (R04813, EC 4.2.1.107). Catalysed by (3R)-3-hydroxyacyl-CoA dehydrogenase / 3a,7a,12a-trihydroxy-5b-cholest-24-enoyl-CoA hydratase / enoyl-CoA hydratase 2: 126743269.
(3) (24R,25R)-3alpha,7alpha,12alpha,24-Tetrahydroxy-5beta-cholestanoyl-CoA <=> 3alpha,7alpha,12alpha-Trihydroxy-5beta-24-oxocholestanoyl-CoA. (24R,25R)-3alpha,7alpha,12alpha,24-Tetrahydroxy-5beta-cholestanoyl-CoA + NAD+ <=> 3alpha,7alpha,12alpha-Trihydroxy-5beta-24-oxocholestanoyl-CoA + NADH + H+ (R04812, EC 1.1.1.-). Catalysed by (3R)-3-hydroxyacyl-CoA dehydrogenase / 3a,7a,12a-trihydroxy-5b-cholest-24-enoyl-CoA hydratase / enoyl-CoA hydratase 2: 126743269.
(4) 3alpha,7alpha,12alpha-Trihydroxy-5beta-24-oxocholestanoyl-CoA <=> Choloyl-CoA. Propanoyl-CoA + Choloyl-CoA <=> CoA + 3alpha,7alpha,12alpha-Trihydroxy-5beta-24-oxocholestanoyl-CoA (R03719, EC 2.3.1.176). Catalysed by sterol carrier protein 2: ScpX.
(5) New starting compound: (25S)-3alpha,7alpha-Dihydroxy-5beta-cholestanoyl-CoA <=> (24E)-3alpha,7alpha-Dihydroxy-5beta-cholest-24-enoyl-CoA. Reaction R08740.
(6) (24E)-3alpha,7alpha-Dihydroxy-5beta-cholest-24-enoyl-CoA <=> (24R,25R)-3alpha,7alpha,24-Trihydroxy-5beta-cholestanoyl-CoA. (24E)-3alpha,7alpha-Dihydroxy-5beta-cholest-24-enoyl-CoA + H2O <=> (24R,25R)-3alpha,7alpha,24-Trihydroxy-5beta-cholestanoyl-CoA (R04809, EC 4.2.1.107). Catalysed by (3R)-3-hydroxyacyl-CoA dehydrogenase / 3a,7a,12a-trihydroxy-5b-cholest-24-enoyl-CoA hydratase / enoyl-CoA hydratase 2: 126743269.
(7) (24R,25R)-3alpha,7alpha,24-Trihydroxy-5beta-cholestanoyl-CoA <=> 3alpha,7alpha-Dihydroxy-5beta-24-oxocholestanoyl-CoA. (24R,25R)-3alpha,7alpha,24-Trihydroxy-5beta-cholestanoyl-CoA + NAD+ <=> 3alpha,7alpha-Dihydroxy-5beta-24-oxocholestanoyl-CoA + NADH + H+ (R04810, EC 1.1.1.-). Catalysed by (3R)-3-hydroxyacyl-CoA dehydrogenase / 3a,7a,12a-trihydroxy-5b-cholest-24-enoyl-CoA hydratase / enoyl-CoA hydratase 2: 126743269.
(8) 3alpha,7alpha-Dihydroxy-5beta-24-oxocholestanoyl-CoA <=> Chenodeoxycholoyl-CoA. Propanoyl-CoA + Chenodeoxycholoyl-CoA <=> CoA + 3alpha,7alpha-Dihydroxy-5beta-24-oxocholestanoyl-CoA (R04811, EC 2.3.1.176). Catalysed by sterol carrier protein 2: ScpX.

Heme biosynthesis, bacteria, glutamyl-tRNA => coproporphyrin III => heme (module M00926, partly present)
(1) L-Glutamyl-tRNA(Glu) <=> (S)-4-Amino-5-oxopentanoate. Reaction R04109.
(2) (S)-4-Amino-5-oxopentanoate <=> 5-Aminolevulinate. Reaction R02272.
(3) 5-Aminolevulinate <=> Porphobilinogen. Reaction R00036 (126739724), as in step 2 of module M00868.
(4) Porphobilinogen <=> Hydroxymethylbilane. Reaction R00084 (l(3)02640), as in step 3 of module M00868.
(5) Hydroxymethylbilane <=> Uroporphyrinogen III. Reaction R03165 (126744460), as in step 4 of module M00868.
(6) Uroporphyrinogen III <=> Coproporphyrinogen III. Reaction R03197 (126748834), as in step 5 of module M00868.
(7) Coproporphyrinogen III <=> Coproporphyrin III. Coproporphyrinogen III + 3 Oxygen <=> Coproporphyrin III + 3 Hydrogen peroxide (R04178, EC 1.3.3.15). Catalysed by protoporphyrinogen/coproporphyrinogen III oxidase: 126741082.
(8) Coproporphyrin III <=> Fe-coproporphyrin III. Fe-coproporphyrin III + 2 H+ <=> Coproporphyrin III + Fe2+ (R11329, EC 4.99.1.9). Catalysed by protoporphyrin/coproporphyrin ferrochelatase: 126738921.
(9) Fe-coproporphyrin III <=> Heme. Reaction R11522.

NAD biosynthesis, tryptophan => quinolinate => NAD (module M00912, partly present)
(1) L-Tryptophan <=> L-Formylkynurenine. L-Tryptophan + Oxygen <=> L-Formylkynurenine (R00678, EC 1.13.11.11). Catalysed by tryptophan 2,3-dioxygenase: vermilion (126735360).
(2) L-Formylkynurenine <=> L-Kynurenine. L-Formylkynurenine + H2O <=> Formate + L-Kynurenine (R01959, EC 3.5.1.9). Catalysed by arylformamidase: 126740990.
(3) L-Kynurenine <=> 3-Hydroxy-L-kynurenine. L-Kynurenine + Oxygen + NADPH + H+ <=> 3-Hydroxy-L-kynurenine + NADP+ + H2O (R01960, EC 1.14.13.9). Catalysed by kynurenine 3-monooxygenase: cn (126733963).
(4) 3-Hydroxy-L-kynurenine <=> 3-Hydroxyanthranilate. Reaction R02668.
(5) 3-Hydroxyanthranilate <=> 2-Amino-3-carboxymuconate semialdehyde. Reaction R02665.
(6) 2-Amino-3-carboxymuconate semialdehyde <=> Quinolinate. Quinolinate + H2O <=> 2-Amino-3-carboxymuconate semialdehyde (R04293). Non-enzymatic.
(7) Quinolinate <=> Nicotinate D-ribonucleotide. Reaction R03348.
(8) Nicotinate D-ribonucleotide <=> Deamino-NAD+. ATP + Nicotinate D-ribonucleotide <=> Diphosphate + Deamino-NAD+ (R03005, EC 2.7.7.1, 2.7.7.18). Catalysed by nicotinamide mononucleotide adenylyltransferase: Nmnat (126749084).
(9) Deamino-NAD+ <=> NAD+. ATP + Deamino-NAD+ + L-Glutamine + H2O <=> AMP + Diphosphate + NAD+ + L-Glutamate (R00257, EC 6.3.5.1). Catalysed by NAD+ synthase (glutamine-hydrolysing): 126741180.

Catecholamine biosynthesis, tyrosine => dopamine => noradrenaline => adrenaline (module M00042, partly present)
(1) L-Tyrosine <=> 3,4-Dihydroxy-L-phenylalanine. L-Tyrosine + Oxygen <=> 3,4-Dihydroxy-L-phenylalanine + H2O (R00731, EC 1.14.18.1). Catalysed by tyrosinase: 126744213. Alternatively: Tetrahydrobiopterin + L-Tyrosine + Oxygen <=> 3,4-Dihydroxy-L-phenylalanine + Dihydrobiopterin + H2O (R01815, EC 1.14.16.2). Catalysed by tyrosine 3-monooxygenase: ple (126739176).
(2) 3,4-Dihydroxy-L-phenylalanine <=> Dopamine. 3,4-Dihydroxy-L-phenylalanine <=> Dopamine + CO2 (R02080, EC 4.1.1.28). Catalysed by aromatic-L-amino-acid/L-tryptophan decarboxylase: 126743567, 126743568.
(3) Dopamine <=> L-Noradrenaline. Dopamine + 2 Ascorbate + Oxygen <=> L-Noradrenaline + 2 Monodehydroascorbate + H2O (R02535, EC 1.14.17.1). Catalysed by dopamine beta-monooxygenase: Tbh (126739089).
(4) L-Noradrenaline <=> L-Adrenaline. Reaction R02533.

Ornithine-ammonia cycle (module M00978, partly present)
(1) Ammonia <=> L-Glutamine. ATP + L-Glutamate + Ammonia <=> ADP + Orthophosphate + L-Glutamine (R00253, EC 6.3.1.2). Catalysed by glutamine synthetase: 126733885, Gs2 (126745938), 126750406.
(2) L-Glutamine <=> Carbamoyl phosphate. Reaction R00575 (rudimentary), as in step 1 of module M00051.
(3) Carbamoyl phosphate <=> L-Citrulline. Reaction R01398.
(4) L-Citrulline <=> N-(L-Arginino)succinate. ATP + L-Citrulline + L-Aspartate <=> AMP + Diphosphate + N-(L-Arginino)succinate (R01954, EC 6.3.4.5). Catalysed by argininosuccinate synthase: 126736398.
(5) N-(L-Arginino)succinate <=> L-Arginine. N-(L-Arginino)succinate <=> Fumarate + L-Arginine (R01086, EC 4.3.2.1). Catalysed by argininosuccinate lyase: 126736844.
(6) L-Arginine <=> CO2 + Ammonia. Reaction R13308.

Juvenile hormone biosynthesis, insects, farnesyl-PP => juvenile hormone III (module M01047, partly present)
(1) trans,trans-Farnesyl diphosphate <=> (2E,6E)-Farnesol. Reaction R08144.
(2) (2E,6E)-Farnesol <=> 2-trans,6-trans-Farnesal. (2E,6E)-Farnesol + NADP+ <=> 2-trans,6-trans-Farnesal + NADPH + H+ (R03264, EC 1.1.1.216). Catalysed by NADP+-dependent farnesol dehydrogenase: 126738236, 126743185, 126743193, 126746553, 126746560, 126746633, 126748761.
(3) 2-trans,6-trans-Farnesal <=> Farnesoic acid. 2-trans,6-trans-Farnesal + NAD+ + H2O <=> Farnesoic acid + NADH + H+ (R08146, EC 1.2.1.3). Catalysed by aldehyde dehydrogenase (NAD+): 126734340, 126746954.
(4) Farnesoic acid <=> Methyl farnesoate. Farnesoic acid + S-Adenosyl-L-methionine <=> Methyl farnesoate + S-Adenosyl-L-homocysteine (R08147, EC 2.1.1.325). Catalysed by juvenile hormone-III synthase: jhamt (126739303).
(5) Methyl farnesoate <=> Juvenile hormone III. Reaction R08148.
(6) From the product of step 3: Farnesoic acid <=> Juvenile hormone III acid. Reaction R10925.
(7) Juvenile hormone III acid <=> Juvenile hormone III. Juvenile hormone III acid + S-Adenosyl-L-methionine <=> Juvenile hormone III + S-Adenosyl-L-homocysteine (R08151, EC 2.1.1.325). Catalysed by juvenile hormone-III synthase: jhamt.

Inositol phosphate metabolism, Ins(1,3,4,5)P4 => Ins(1,3,4)P3 => myo-inositol (module M00131, partly present)
(1) 1D-myo-Inositol 1,3,4,5-tetrakisphosphate <=> 1D-myo-Inositol 1,3,4-trisphosphate. 1D-myo-Inositol 1,3,4,5-tetrakisphosphate + H2O <=> 1D-myo-Inositol 1,3,4-trisphosphate + Orthophosphate (R03430, EC 3.1.3.56). Catalysed by inositol polyphosphate 5-phosphatase INPP5A: 5PtaseI (126742099); inositol polyphosphate 5-phosphatase INPP5J/K: 126744982.
(2) 1D-myo-Inositol 1,3,4-trisphosphate <=> D-myo-Inositol 3,4-bisphosphate. 1D-myo-Inositol 1,3,4-trisphosphate + H2O <=> D-myo-Inositol 3,4-bisphosphate + Orthophosphate (R03427, EC 3.1.3.57). Catalysed by inositol polyphosphate 1-phosphatase: Ipp (126745743).
(3) D-myo-Inositol 3,4-bisphosphate <=> 1D-myo-Inositol 3-phosphate. Reaction R04372.
(4) 1D-myo-Inositol 3-phosphate <=> myo-Inositol. 1D-myo-Inositol 3-phosphate + H2O <=> myo-Inositol + Orthophosphate (R01187, EC 3.1.3.25). Catalysed by myo-inositol-1(or 4)-monophosphatase: 126739480, 126745410, 126745411, 126745412, 126745413.

Melatonin biosynthesis, animals, tryptophan => serotonin => melatonin (module M00037, partly present)
(1) L-Tryptophan <=> 5-Hydroxy-L-tryptophan. Tetrahydrobiopterin + L-Tryptophan + Oxygen <=> 5-Hydroxy-L-tryptophan + Dihydrobiopterin + H2O (R01814, EC 1.14.16.4). Catalysed by tryptophan 5-monooxygenase: 126739092.
(2) 5-Hydroxy-L-tryptophan <=> Serotonin. 5-Hydroxy-L-tryptophan <=> Serotonin + CO2 (R02701, EC 4.1.1.28). Catalysed by aromatic-L-amino-acid/L-tryptophan decarboxylase: 126743567, 126743568.
(3) Serotonin <=> N-Acetylserotonin. Acetyl-CoA + Serotonin <=> CoA + N-Acetylserotonin (R02911, EC 2.3.1.87). Catalysed by arylalkylamine N-acetyltransferase: Dat (126738117).
(4) N-Acetylserotonin <=> Melatonin. Reaction R03130.

Dermatan sulfate degradation (module M00076, partly present)
(1) Dermatan sulfate <=> (GalNAc)2 (GlcA)1 (LIdoA)1 (S)3. Reaction R07820.
(2) (GalNAc)2 (GlcA)1 (LIdoA)1 (S)3 <=> (GalNAc)2 (GlcA)1 (LIdoA)1 (S)2. G13041 + H2O <=> G13042 + Sulfate (R07821, EC 3.1.6.13). Catalysed by iduronate 2-sulfatase: 126741504.
(3) (GalNAc)2 (GlcA)1 (LIdoA)1 (S)2 <=> (GalNAc)2 (GlcA)1 (S)2. Reaction R07822.
(4) (GalNAc)2 (GlcA)1 (S)2 <=> (GalNAc)2 (GlcA)1 (S)1. G12336 + H2O <=> G13043 + Sulfate (R07823, EC 3.1.6.12). Catalysed by arylsulfatase B: 126737046, 126737049, 126738778, 126746678.
(5) (GalNAc)2 (GlcA)1 (S)1 <=> DWA-2. G13043 + H2O <=> DWA-2 + N-Acetylgalactosamine (R07824, EC 3.2.1.35). Catalysed by hyaluronoglucosaminidase: 126733558, 126749220.

Keratan sulfate degradation (module M00079, partly present)
(1) Keratan sulfate <=> (Gal)2 (GlcNAc)2 (S)3. Reaction R07805.
(2) (Gal)2 (GlcNAc)2 (S)3 <=> (Gal)2 (GlcNAc)2 (S)2. Reaction R07806.
(3) (Gal)2 (GlcNAc)2 (S)2 <=> (Gal)1 (GlcNAc)2 (S)2. Reaction R07807.
(4) (Gal)1 (GlcNAc)2 (S)2 <=> (Gal)1 (GlcNAc)2 (S)1. G13073 + H2O <=> G13074 + Sulfate (R07808, EC 3.1.6.14). Catalysed by N-acetylglucosamine-6-sulfatase: 126738750.
(5) (Gal)1 (GlcNAc)2 (S)1 <=> (Gal)1 (GlcNAc)1 (S)1. G13074 + H2O <=> G01391 + N-Acetyl-D-glucosamine (R07809, EC 3.2.1.52). Catalysed by hexosaminidase: 126734099, 126734232, Hexo1 (126738386), Hexo2 (126748288), 126750721.
* Alternative to steps 4-5: (Gal)1 (GlcNAc)2 (S)2 <=> (Gal)1 (GlcNAc)1 (S)1. G13073 + H2O <=> G01391 + N-Acetyl-D-glucosamine 6-sulfate (R07810, EC 3.2.1.52). Catalysed by hexosaminidase: 126734099, 126734232, Hexo1, Hexo2, 126750721.

Glycogen biosynthesis, glucose-1P => glycogen/starch (module M00854, partly present)
(1) D-Glucose 1-phosphate <=> UDP-glucose. Reaction R00289 (126736893), as in step 3 of module M00549.
(2) UDP-glucose <=> Amylose. UDP-glucose + Amylose <=> UDP + Amylose (R00292, EC 2.4.1.11). Catalysed by glycogen synthase: GlyS (126740131).
(3) From the substrate of step 1: D-Glucose 1-phosphate <=> ADP-glucose. Reaction R00948.
(4) ADP-glucose <=> Amylose. Reaction R02421.
(5) Amylose <=> Starch (R02110, EC 2.4.1.18). Catalysed by 1,4-alpha-glucan branching enzyme: 126748704.

Pectin degradation (module M00081, partly present)
(1) Pectin <=> Pectate. Pectin + n H2O <=> n Methanol + Pectate (R02362, EC 3.1.1.11). Catalysed by pectinesterase: 126741495, 126741637.
(2) Pectate <=> Digalacturonate. Pectate + H2O <=> Digalacturonate + Pectate (R02360, EC 3.2.1.15). Catalysed by polygalacturonase: 126737653, 126738537, 126738539, 126738540, 126738686, 126738687, 126738707, 126739516, 126741265, 126741359, 126741482, 126741695, 126741696, 126741697, 126741698, 126741700, 126742034, 126742035, 126742440, 126742441, 126742442, 126742443, 126742445, 126742446, 126750691.
(3) Digalacturonate <=> D-Galacturonate. Reaction R07413.
